Valine, leucine, and isoleucine metabolism in Staphylococcus aureus M1257
Subsystem of AGORA2 Staphylococcus aureus M1257, a genome-scale metabolic model of Staphylococcus aureus M1257, version 2.01. It holds 33 reactions and 26 genes.

1. (S)-2-methylbutanoyl-CoA:enzyme N6-(dihydrolipoyl)lysine S-(2-methylbutanoyl)transferase, EC 2.3.1.168
   2-methylbutanoyl-CoA(4-) + dihydrolipoamide <-> S-(2-Methylbutanoyl)-dihydrolipoamide + CoA  (cytosol)
   Genes: U7I_RS11030

2. 3-methylbutanoyl-CoA:enzyme N6-(dihydrolipoyl)lysine, EC 2.3.1.168
   dihydrolipoamide + Isovaleryl-CoA <-> S-(2-Methylbutanoyl)-dihydrolipoamide + CoA  (cytosol)
   Genes: U7I_RS11030

3. LPAMMBT2, EC 1.2.4.4
   2-Methyl-1-hydroxybutyl-TPP + lipoamide <-> S-(2-Methylbutanoyl)-dihydrolipoamide + Thiamine diphosphate  (cytosol)
   Genes: U7I_RS11035 and U7I_RS11040

4. Branched-chain alpha-keto acid dehydrogenase, E1 component, beta subunit (EC 1.2.4.4)
   3-methyl-2-oxobutanoate + H+ + Thiamine diphosphate -> 2-Methyl-1-hydroxypropyl-TPP + CO2  (cytosol)
   Genes: U7I_RS11035 and U7I_RS11040

5. LPAMMPT, EC 1.2.4.4
   2-Methyl-1-hydroxypropyl-TPP + lipoamide <-> S-(2-Methylpropanoyl)-dihydrolipoamide + Thiamine diphosphate  (cytosol)
   Genes: U7I_RS11040 and U7I_RS11035

6. 2-methylpropanoyl-coa[c]:enzyme N6-(dihydrolipoyl)lysine, EC 2.3.1.168
   dihydrolipoamide + isobutyryl-CoA(4-) <-> S-(2-Methylpropanoyl)-dihydrolipoamide + CoA  (cytosol)
   Genes: U7I_RS11030

7. 3 methyl 2 oxopentanoate decarboxylase, EC 1.2.4.4
   3-methyl-2-oxopentanoate + H+ + Thiamine diphosphate -> 2-Methyl-1-hydroxybutyl-TPP + CO2  (cytosol)
   Genes: U7I_RS11040 and U7I_RS11035

8. 4-methyl-2-oxopentanoate decarboxylase, EC 1.2.4.4
   4-methyl-2-oxopentanoate + H+ + Thiamine diphosphate -> 3-Methyl-1-hydroxybutyl-TPP + CO2  (cytosol)
   Genes: U7I_RS11040 and U7I_RS11035

9. LPAMMBT, EC 1.2.4.4
   3-Methyl-1-hydroxybutyl-TPP + lipoamide <-> S-(3-Methylbutanoyl)-dihydrolipoamide + Thiamine diphosphate  (cytosol)
   Genes: U7I_RS11035 and U7I_RS11040

10. (S)-2-Aceto-2-hydroxybutanoate pyruvate-lyase (carboxylating), EC 2.2.1.6
   2-Oxobutanoate + Hydroxy ethyl Thiamin diphosphate <-> (S)-2-Aceto-2-hydroxybutanoate + Thiamine diphosphate  (cytosol)
   Genes: 1158482.3.1925_6.peg or 1158482.3.1926_7.peg

11. (S)-2-Aceto-2-hydroxybutanoate isomerase, EC 1.1.1.86, 5.4.99.3
   (S)-2-Aceto-2-hydroxybutanoate <-> (R)-3-Hydroxy-3-methyl-2-oxopentanoate  (cytosol)
   Genes: U7I_RS13765

12. (R)-2,3-Dihydroxy-3-methylpentanoate:NADP+ oxidoreductase, EC 1.1.1.86
   (R)-2,3-Dihydroxy-3-methylpentanoate + NADP+ <-> (R)-3-Hydroxy-3-methyl-2-oxopentanoate + H+ + NADPH  (cytosol)
   Genes: U7I_RS13765

13. ketol-acid reductoisomerase (2-Acetolactate), EC 1.1.1.86
   (S)-2-Aceto-2-hydroxybutanoate + H+ + NADPH <-> (R)-2,3-Dihydroxy-3-methylpentanoate + NADP+  (cytosol)
   Genes: 1158482.3.1927.peg

14. Dihydroxy-acid dehydratase (2,3-dihydroxy-3-methylpentanoate), EC 4.2.1.9
   (R)-2,3-Dihydroxy-3-methylpentanoate -> 3-methyl-2-oxopentanoate + H2O  (cytosol)
   Genes: 1158482.3.1924.peg

15. Isoleucine Transaminase, EC 2.6.1.42
   2-Oxoglutarate + L-isoleucine <-> 3-methyl-2-oxopentanoate + L-glutamate  (cytosol)
   Genes: 1158482.3.474_18.peg

16. Leucine Transaminase, EC 2.6.1.42, 2.6.1.6, 2.6.1.67
   2-Oxoglutarate + L-leucine <-> 4-methyl-2-oxopentanoate + L-glutamate  (cytosol)
   Genes: 1158482.3.474_18.peg

17. Valine Transaminase, EC 2.6.1.42, 2.6.1.6
   2-Oxoglutarate + L-valine <-> 3-methyl-2-oxobutanoate + L-glutamate  (cytosol)
   Genes: 1158482.3.474_18.peg

18. 3-methyl-2-oxobutanoate synthase, EC 2.3.3.13, 4.1.3.12
   3-Carboxy-3-hydroxy-4-methylpentanoate + CoA + H+ <-> 3-methyl-2-oxobutanoate + Acetyl-CoA + H2O  (cytosol)
   Genes: 1158482.3.1928.peg

19. pyruvatethiamin diphosphate acetaldehydetransferase, EC 2.2.1.6
   H+ + Pyruvate + Thiamine diphosphate -> CO2 + Hydroxy ethyl Thiamin diphosphate  (cytosol)
   Genes: U7I_RS04650 or (U7I_RS13760 and U7I_RS13755) or U7I_RS14550 or (U7I_RS08955 and U7I_RS08950)

20. 2-Acetolactate pyruvate-lyase (carboxylating), EC 2.2.1.6
   (S)-2-Acetolactate + Thiamine diphosphate <-> Hydroxy ethyl Thiamin diphosphate + Pyruvate  (cytosol)
   Genes: 1158482.3.1925_6.peg or 1158482.3.1926_7.peg

21. Lipoamide synthase, EC 1.2.4.1
   S-Acetyldihydrolipoamide + Thiamine diphosphate -> Hydroxy ethyl Thiamin diphosphate + lipoamide  (cytosol)
   Genes: U7I_RS08950 and U7I_RS08955

22. (S)-2-methylbutanoyl-CoA:oxygen 2,3-oxidoreductase, EC 1.3.8.1
   2 2-methylbutanoyl-CoA(4-) + O2 -> 2 2-methylcrotonoyl-CoA(4-) + 2 H2O  (cytosol)
   Genes: U7I_RS04585 or U7I_RS14915

23. dihydroxy-acid dehydratase (2,3-dihydroxy-3-methylbutanoate), EC 4.2.1.9
   (R)-2,3-Dihydroxy-3-methylbutanoate -> 3-methyl-2-oxobutanoate + H2O  (cytosol)
   Genes: 1158482.3.1924.peg

24. 3 hydroxyisobutyrate dehydrogenase, EC 1.1.1.31
   3-hydroxy-2-methylpropanoate + NAD+ -> 2-methyl-3-oxopropanoate + H+ + NADH  (cytosol)
   Genes: U7I_RS15220 or U7I_RS04865

25. (2R,3S)-3-methylmalate:NAD+ oxidoreductase
   D-erythro-3-Methylmalate + NAD+ -> 2-Oxobutanoate + CO2 + NADH  (cytosol)
   Genes: 1158482.3.1929.peg

26. 3-isopropylmalate dehydrogenase (EC 1.1.1.85)
   3-Carboxy-2-hydroxy-4-methylpentanoate + NAD+ <-> 3-Carboxy-4-methyl-2-oxopentanoate + H+ + NADH  (cytosol)
   Genes: 1158482.3.1929.peg

27. 2-Oxo-4-methyl-3-carboxypentanoate decarboxylation, EC 1.1.1.85
   3-Carboxy-4-methyl-2-oxopentanoate + H+ -> 4-methyl-2-oxopentanoate + CO2  (cytosol)

28. 3-isopropylmalate dehydratase, EC 4.2.1.33
   3-Carboxy-2-hydroxy-4-methylpentanoate <-> 2-Isopropylmaleate + H2O  (cytosol)
   Genes: 1158482.3.1930_15.peg or 1158482.3.1931_16.peg

29. 2-isopropylmalate hydratase, EC 4.2.1.33
   2-Isopropylmaleate + H2O <-> 3-Carboxy-3-hydroxy-4-methylpentanoate  (cytosol)
   Genes: 1158482.3.1930_15.peg or 1158482.3.1931_16.peg

30. ketol-acid reductoisomerase (2,3-dihydroxy-3-methylbutanoate), EC 1.1.1.86
   (R)-2,3-Dihydroxy-3-methylbutanoate + NADP+ <-> (S)-2-Acetolactate + H+ + NADPH  (cytosol)
   Genes: 1158482.3.1927.peg

31. (S)-2-Acetolactate isomerase, EC 5.4.99.3, 1.1.1.86
   (S)-2-Acetolactate <-> 2-Oxo-3-hydroxyisovalerate  (cytosol)
   Genes: 1158482.3.1927.peg

32. ketol-acid reductoisomerase (2,3-dihydroxy-3-methylbutanoate), EC 1.1.1.86
   (R)-2,3-Dihydroxy-3-methylbutanoate + NADP+ <-> 2-Oxo-3-hydroxyisovalerate + H+ + NADPH  (cytosol)
   Genes: 1158482.3.1927.peg

33. 2-Methylacetyl-CoA thiolase, EC 2.3.1.16
   2-methylacetoacetyl-CoA(4-) + CoA -> Acetyl-CoA + Propanoyl-CoA  (cytosol)
   Genes: U7I_RS04860 or U7I_RS06500 or U7I_RS05465